EMBL GEMs Staphylococcus haemolyticus JCSC1435: Butanoate metabolism
Organism: Staphylococcus haemolyticus JCSC1435
3 reactions and 3 genes.
The model file names no subsystems; reactions are grouped by the subsystem or pathway that their identifiers have in BiGG, VMH, KEGG or MetaCyc, so a group may be only a fragment of its pathway.

1. R R  butanediol dehydrogenase (BTDD_RR), EC 1.1.1.4
   NAD+ + R R 2 3 Butanediol ⇌ H+ + NADH + R Acetoin  (cytosol)
   Genes: WP_011274930.1

2. Acetoin dehydrogenase (ACTD), EC 1.1.1.303
   NAD+ + R Acetoin → H+ + NADH + Diacetyl  (cytosol)
   Genes: WP_011275051.1

3. HCO3 equilibration reaction (HCO3E), EC 4.2.1.1
   CO2 + H2O ⇌ H+ + Bicarbonate  (cytosol)
   Genes: sarA (can also be spontaneous)

Genes: WP_011275051.1, WP_011274930.1, sarA